A KEGG organism pathway
Organism: Cupriavidus necator H16 (Prokaryotes > Bacteria > Betaproteobacteria > Cupriavidus)
The steps and any description are KEGG's general ones. This genome's genes are matched to them by orthology.

## Reaction sequence 1
Step 1: L-Serine <=> O-Acetyl-L-serine. L-Serine + Acetyl-CoA <=> O-Acetyl-L-serine + CoA (R00586, EC 2.3.1.30). Catalysed by serine O-acetyltransferase: cysE (H16_A1216).
Step 2: O-Acetyl-L-serine + Hydrogen sulfide => L-Cysteine. O-Acetyl-L-serine + Hydrogen sulfide <=> L-Cysteine + Acetate (R00897, EC 2.5.1.47). Catalysed by cysteine synthase: cysK2 (H16_A1903), cysK4 (H16_B2378).

## Reaction sequence 2 (genes listed for only part of it)
Step 1: L-Aspartate => 4-Phospho-L-aspartate. ATP + L-Aspartate <=> ADP + 4-Phospho-L-aspartate (R00480, EC 2.7.2.4). Catalysed by aspartate kinase: lysC (H16_A1225).
Step 2: 4-Phospho-L-aspartate => L-Aspartate 4-semialdehyde. L-Aspartate 4-semialdehyde + Orthophosphate + NADP+ <=> 4-Phospho-L-aspartate + NADPH + H+ (R02291, EC 1.2.1.11). Catalysed by aspartate-semialdehyde dehydrogenase: asd (H16_A2618).
Step 3: L-Aspartate 4-semialdehyde <=> L-Homoserine. L-Homoserine + NAD+ <=> L-Aspartate 4-semialdehyde + NADH + H+ (R01773, EC 1.1.1.3). Catalysed by homoserine dehydrogenase: thrA (H16_A2266). Alternatively: L-Homoserine + NADP+ <=> L-Aspartate 4-semialdehyde + NADPH + H+ (R01775, EC 1.1.1.3). Catalysed by homoserine dehydrogenase: thrA.
Step 4: L-Homoserine <=> O-Succinyl-L-homoserine. Succinyl-CoA + L-Homoserine <=> CoA + O-Succinyl-L-homoserine (R01777, EC 2.3.1.46). Catalysed by homoserine O-acetyltransferase/O-succinyltransferase: metX (H16_A0211).
Step 5: O-Succinyl-L-homoserine => L-Cystathionine. Reaction R03260. No gene is listed for this step.
Step 6: From the product of step 3: L-Homoserine => O-Phospho-L-homoserine. Reaction R01771. No gene is listed for this step.
Step 7: O-Phospho-L-homoserine => L-Cystathionine. Reaction R13363. No gene is listed for this step.
Step 8: L-Cystathionine => L-Homocysteine. L-Cystathionine + H2O <=> L-Homocysteine + Ammonia + Pyruvate (R01286, EC 4.4.1.13). Catalysed by cysteine-S-conjugate beta-lyase: metC (H16_A1447).
Step 9: L-Homocysteine => L-Methionine. 5-Methyltetrahydrofolate + L-Homocysteine <=> Tetrahydrofolate + L-Methionine (R00946, EC 2.1.1.13). Catalysed by 5-methyltetrahydrofolate--homocysteine methyltransferase: bhmT (H16_A0150), metH (H16_A0151). Alternatively: 5-Methyltetrahydropteroyltri-L-glutamate + L-Homocysteine <=> Tetrahydropteroyltri-L-glutamate + L-Methionine (R04405, EC 2.1.1.14). Catalysed by 5-methyltetrahydropteroyltriglutamate--homocysteine methyltransferase: metE (H16_B1581).

## Reaction sequence 3 (genes listed for only part of it)
Step 1: L-Methionine => S-Adenosyl-L-methionine. Orthophosphate + Diphosphate + S-Adenosyl-L-methionine <=> ATP + L-Methionine + H2O (R00177, EC 2.5.1.6). Catalysed by S-adenosylmethionine synthetase: metK1 (H16_A0230), metK2 (H16_A1975).
Step 2: S-Adenosyl-L-methionine => S-Adenosyl-L-homocysteine. Reaction R04858. No gene is listed for this step.
Step 3: S-Adenosyl-L-homocysteine => L-Homocysteine. S-Adenosyl-L-homocysteine + H2O <=> Adenosine + L-Homocysteine (R00192, EC 3.13.2.1). Catalysed by adenosylhomocysteinase: ahcY (H16_A0244).
Step 4: L-Serine + L-Homocysteine => L-Cystathionine. Reaction R01290. No gene is listed for this step.

## Further reactions
* S-Adenosylmethioninamine => 5'-Methylthioadenosine. S-Adenosylmethioninamine + Putrescine <=> 5'-Methylthioadenosine + Spermidine (R01920, EC 2.5.1.16). Catalysed by spermidine synthase: h16_A2204 (H16_A2204), h16_A2643 (H16_A2643), speE (H16_A2647).
* 5'-Methylthioadenosine => 5-Methylthio-D-ribose. 5'-Methylthioadenosine + H2O <=> Adenine + 5-Methylthio-D-ribose (R01401, EC 3.2.2.9). Catalysed by adenosylhomocysteine nucleosidase: pfs (H16_A3337).
* 5'-Methylthioadenosine => S-Methyl-5-thio-D-ribose 1-phosphate. 5'-Methylthioadenosine + Orthophosphate <=> Adenine + S-Methyl-5-thio-D-ribose 1-phosphate (R01402, EC 2.4.2.28). Catalysed by purine-nucleoside/S-methyl-5'-thioadenosine phosphorylase / adenosine deaminase: h16_A1435 (H16_A1435).
* 4-Methylthio-2-oxobutanoic acid => L-Methionine. 4-Methylthio-2-oxobutanoic acid + L-Glutamate <=> L-Methionine + 2-Oxoglutarate (R07396, EC 2.6.1.57). Catalysed by aromatic-amino-acid transaminase: tyrB1 (H16_A1151), h16_A1494 (H16_A1494), tyrB2 (H16_B1081).
* S-Adenosyl-L-homocysteine => S-Ribosyl-L-homocysteine. S-Adenosyl-L-homocysteine + H2O <=> S-Ribosyl-L-homocysteine + Adenine (R00194, EC 3.2.2.9). Catalysed by adenosylhomocysteine nucleosidase: pfs.
* Methanethiol => L-Methionine. O-Acetyl-L-homoserine + Methanethiol <=> L-Methionine + Acetate (R00651, EC 2.5.1.49). Catalysed by O-acetylhomoserine (thiol)-lyase: metY1 (H16_A1313), metY2 (H16_B2229).
* L-Homoserine => O-Acetyl-L-homoserine. Acetyl-CoA + L-Homoserine <=> CoA + O-Acetyl-L-homoserine (R01776, EC 2.3.1.31). Catalysed by homoserine O-acetyltransferase/O-succinyltransferase: metX.
* O-Acetyl-L-homoserine => L-Homocysteine. O-Acetyl-L-homoserine + Hydrogen sulfide <=> L-Homocysteine + Acetate (R01287, EC 2.5.1.49). Catalysed by O-acetylhomoserine (thiol)-lyase: metY1, metY2.
* O-Acetyl-L-homoserine => L-Homocysteine. O-Acetyl-L-homoserine + Thiosulfate + Thioredoxin + H+ <=> L-Homocysteine + Sulfite + Thioredoxin disulfide + Acetate (R02026). Catalysed by O-acetylhomoserine (thiol)-lyase: metY1, metY2.
* 2-Oxobutanoate <=> (S)-2-Aminobutanoate. (S)-2-Aminobutanoate + 2-Oxoglutarate <=> 2-Oxobutanoate + L-Glutamate (R10991, EC 2.6.1.42). Catalysed by branched-chain amino acid aminotransferase: h16_A0561 (H16_A0561).
* (S)-2-Aminobutanoate => gamma-L-Glutamyl-L-2-aminobutyrate. ATP + L-Glutamate + (S)-2-Aminobutanoate <=> ADP + Orthophosphate + gamma-L-Glutamyl-L-2-aminobutyrate (R10993, EC 6.3.2.2). Catalysed by glutamate---cysteine ligase: gshA (H16_A0322).
* O-Succinyl-L-homoserine => L-Homocysteine. O-Succinyl-L-homoserine + Hydrogen sulfide <=> L-Homocysteine + Succinate (R01288, EC 2.5.1.-). Catalysed by O-succinylhomoserine sulfhydrylase: metB (H16_A2606).
* L-Cysteine <=> Pyruvate. L-Cysteine + H2O <=> Hydrogen sulfide + Pyruvate + Ammonia (R00782, EC 4.4.1.13). Catalysed by cysteine-S-conjugate beta-lyase: metC.
* 3-Sulfino-L-alanine <=> L-Alanine + Sulfur dioxide (R00863, EC 4.1.1.12). Catalysed by aspartate 4-decarboxylase: asdA (H16_A3009).
* Mercaptopyruvate => 3-Mercaptolactate. 3-Mercaptolactate + NAD+ <=> Mercaptopyruvate + NADH + H+ (R03104, EC 1.1.1.27). Catalysed by L-lactate dehydrogenase: ldh (H16_A0666).
* Mercaptopyruvate => Pyruvate. Mercaptopyruvate + Thioredoxin <=> Hydrogen sulfide + Pyruvate + Thioredoxin disulfide (R03105, EC 2.8.1.2). Catalysed by thiosulfate/3-mercaptopyruvate sulfurtransferase: sseA (H16_A2737).
* L-Cystine => Thiocysteine. L-Cystine + H2O <=> Pyruvate + Ammonia + Thiocysteine (R02408, EC 4.4.1.13). Catalysed by cysteine-S-conjugate beta-lyase: metC.
* L-Serine => Dehydroalanine. L-Serine <=> Dehydroalanine + H2O (R00590, EC 4.3.1.17). Catalysed by L-serine dehydratase: sdaA (H16_A3622); L-serine/L-threonine ammonia-lyase: h16_B0620 (H16_B0620).
* O-Phospho-L-serine <=> 3-Phosphonooxypyruvate. O-Phospho-L-serine + 2-Oxoglutarate <=> 3-Phosphonooxypyruvate + L-Glutamate (R04173, EC 2.6.1.52). Catalysed by phosphoserine aminotransferase: serC (H16_A0791).
* 3-Phosphonooxypyruvate <=> 3-Phospho-D-glycerate. 3-Phospho-D-glycerate + NAD+ <=> 3-Phosphonooxypyruvate + NADH + H+ (R01513, EC 1.1.1.95). Catalysed by D-3-phosphoglycerate dehydrogenase / 2-oxoglutarate reductase: serA1 (H16_A3712), serA2 (H16_B0347), serA4 (H16_B0824), serA6 (H16_B1819).
* O-Phospho-L-serine => L-Cysteine. O-Phospho-L-serine + Hydrogen sulfide <=> L-Cysteine + Orthophosphate (R07274, EC 2.5.1.47). Catalysed by cysteine synthase: cysK2, cysK4.
* 1-Aminocyclopropane-1-carboxylate => 2-Oxobutanoate. 1-Aminocyclopropane-1-carboxylate + H2O <=> 2-Oxobutanoate + Ammonia (R00997, EC 3.5.99.7). Catalysed by 1-aminocyclopropane-1-carboxylate deaminase: acd (H16_B1365).
* O-Acetyl-L-serine => S-Sulfo-L-cysteine. O-Acetyl-L-serine + Thiosulfate <=> S-Sulfo-L-cysteine + Acetate (R03132, EC 2.5.1.144). Catalysed by S-sulfo-L-cysteine synthase (O-acetyl-L-serine-dependent): cysK1 (H16_A0807).
* (2R)-3-Sulfolactate <=> 3-Sulfopyruvate. (2R)-3-Sulfolactate + NAD+ <=> 3-Sulfopyruvate + NADH + H+ (R07136, EC 1.1.1.37). Catalysed by malate dehydrogenase: mdh1 (H16_A2634).

This pathway is Cysteine and methionine metabolism - Cupriavidus necator H16.
KEGG pathway reh00270
Class: Metabolism > Amino acid metabolism

Cysteine and methionine are sulfur-containing amino acids. Cysteine is synthesized from serine through different pathways in different organism groups. In bacteria and plants, cysteine is converted from serine (via acetylserine) by transfer of hydrogen sulfide. In animals, methionine-derived homocysteine is used as sulfur source and its condensation product with serine (cystathionine) is converted to cysteine. Cysteine is metabolized to pyruvate in multiple routes. Methionine is an essential amino acid, which animals cannot synthesize. In bacteria and plants, methionine is synthesized from aspartate. S-Adenosylmethionine (SAM), synthesized from methionine and ATP, is a methyl group donor in many important transfer reactions including DNA methylation for regulation of gene expression. SAM may also be used to regenerate methionine in the methionine salvage pathway.

## Modules complete in this genome
* Cysteine biosynthesis, serine => cysteine (M00021)
